Pyrimidine synthesis in Mus musculus
Subsystem of mitoMAP (conservative Mouse-GEM GPR patch) (james-os/Metabolic-pipeline), a genome-scale metabolic model of Mus musculus. It holds 4 reactions and 4 genes.

1. Carbamoyl-phosphate synthase (glutamine-hydrolysing) (CBPS), EC 6.3.5.5
   2 ATP + L-Glutamine + H2O + HCO3- → 2 ADP + Carbamoyl phosphate + L-Glutamate + 2 H + Orthophosphate  (cytosol)
   Genes: Cad or ENSG00000084774

2. Aspartate carbamoyltransferase (ASPCT), EC 2.1.3.2
   L-Aspartate + Carbamoyl phosphate ⇌ N-Carbamoyl-L-aspartate + H + Orthophosphate  (cytosol)
   Genes: Cad or ENSG00000084774

3. Dihydroorotase (DHORTS), EC 3.5.2.3
   (S)-Dihydroorotate + H2O ⇌ N-Carbamoyl-L-aspartate + H  (cytosol)
   Genes: Cad or ENSG00000084774

4. Dihydoorotic acid dehydrogenase (quinone10) (DHORD9)
   (S)-Dihydroorotate [cytosol] + Ubiquinone [mitochondrion] → Orotate [cytosol] + Ubiquinol [mitochondrion]
   Genes: Dhodh or ENSG00000102967